Carotenoid biosynthesis in Zymomonas mobilis subsp. mobilis ZM4 = ATCC 31821
Subsystem of Supplementary_file_1_iZM516 (AaroncrowAries/etiZM564), a genome-scale metabolic model of Zymomonas mobilis subsp. mobilis ZM4 = ATCC 31821. It holds 5 reactions and 3 genes.
The model file names no subsystems; reactions are grouped by the subsystem or pathway that their identifiers have in BiGG, VMH, KEGG or MetaCyc, so a group may be only a fragment of its pathway.

reaction | equation | compartment | EC | gene rule | PMID
Geranylgeranyl diphosphate geranylgeranyl diphosphate geranylgeranyltransferase | 2 Geranylgeranyl diphosphate => PPi + H+ + Prephytoene diphosphate | cytosol | 2.5.1.32, 2.5.1.99 | hpnB or hpnD | -
prephytoene diphosphate geranylgeranyl diphosphate geranylgeranyltransferase | Prephytoene diphosphate => PPi + H+ + 15-cis-Phytoene | cytosol | 2.5.1.32 | hpnB or hpnD | -
prephytoene diphosphate geranylgeranyl diphosphate geranylgeranyltransferase | Prephytoene diphosphate => PPi + H+ + Phytoene | cytosol | 2.5.1.32 | hpnD or hpnB | -
violaxanthin-neoxanthin isomerase (epoxide-opening) | Violaxanthin <=> Neoxanthin | cytosol | 5.3.99.9 | gpmA | -
violaxanthin neoxanthin isomerase epoxide opening | 9'-cis-Neoxanthin <=> 9-cis-Violaxanthin | cytosol | 5.3.99.9 | gpmA | -